Carbon fixation in photosynthetic organisms in Lacticaseibacillus rhamnosus
Subsystem of Lactobacillus rhamnosus strain Lrh21 (Tjmoutinho/Lactobacillus), a genome-scale metabolic model of Lacticaseibacillus rhamnosus. It holds 3 reactions and 6 genes.
The model file names no subsystems; reactions are grouped by the subsystem or pathway that their identifiers have in BiGG, VMH, KEGG or MetaCyc, so a group may be only a fragment of its pathway.

reaction | equation | compartment | EC | gene rule | PMID
Sedoheptulose 1,7-bisphosphate D-glyceraldehyde-3-phosphate-lyase | Sedoheptulose 1,7-bisphosphate <-> Glycerone-phosphate + D-Erythrose4-phosphate | cytosol | 4.1.2.-, 4.1.2.13 | 47715_._161_._peg_._1060 or 47715_._161_._peg_._1769 or 47715_._161_._peg_._808 or 47715_._161_._peg_._846 | -
Sedoheptulose 1,7-bisphosphate 1-phosphohydrolase | H2O + Sedoheptulose 1,7-bisphosphate -> Phosphate + Sedoheptulose7-phosphate | cytosol | 3.1.3.11, 3.1.3.37 | 47715_._161_._peg_._1497 | -
D-fructose-6-phosphate D-erythrose-4-phosphate-lyase (adding phosphate; acetyl-phosphate-forming) | Phosphate + D-fructose-6-phosphate -> H2O + Acetylphosphate + D-Erythrose4-phosphate | cytosol | 4.1.2.22 | 47715_._161_._peg_._1906 | -